L-ascorbate degradation II (bacterial, aerobic) in Escherichia albertii
Subsystem of Escherichia_albertii_Metacyc (JunGeng/Microbiota-D3), a genome-scale metabolic model of Escherichia albertii. It holds 5 reactions and 9 genes.

- 2,3-dioxo-L-gulonate + NADH + H+ => 3-keto-L-gulonate + NAD+ in the system. 2,3-diketo-L-gulonate reductase (EC 1.1.1.130), encoded by WP_044711517.1. PMID 13926592.
- 3-keto-L-gulonate + ATP => ADP + 3-keto-L-gulonate 6-phosphate + H+ in the system. 3-keto-L-gulonate kinase, encoded by WP_059254292.1.
- 3-keto-L-gulonate 6-phosphate + H+ => CO2 + L-xylulose 5-phosphate in the system. 3-keto-L-gulonate-6-phosphate decarboxylase (EC 4.1.1.85), encoded by WP_000056749.1 or WP_044713543.1.
- L-xylulose 5-phosphate => L-ribulose 5-phosphate in the system. L-ribulose-5-phosphate 3-epimerase (EC 5.1.3.22), encoded by PS053_RS13440 [WP_002460286.1] or WP_044708279.1.
- L-ribulose 5-phosphate <=> D-xylulose 5-phosphate in the system. L-ribulose-5-phosphate 4-epimerase (EC 5.1.3.4), encoded by WP_044708882.1 or WP_044713540.1 or WP_113622979.1.